One subsystem of AGORA2 Salmonella enterica subsp enterica serovar Newport str CVM 19443, a genome-scale metabolic model of Salmonella enterica subsp enterica serovar Newport str CVM 19443, version 2.01: 22 reactions and 37 genes.

1. Aminoacetone:Oxygen Oxidoreductase (Deaminating) (Flavin-Containing), EC 1.4.3.21, 1.4.3.4, 1.4.3.6
   ammonioacetone + H2O + O2 => Hydrogen peroxide + methylglyoxal + Ammonium  (cytosol)
   Genes: WP_001094307.1

2. aspartate kinase, irreversible
   L-aspartate + ATP => 4-Phospho-L-aspartate + ADP  (cytosol)
   Genes: 858309.3.4530.peg or 858309.3.4846.peg or 858309.3.966.peg

3. aspartate-semialdehyde dehydrogenase, EC 1.2.1.11
   L-Aspartate 4-semialdehyde + NADP+ + phosphate <=> 4-Phospho-L-aspartate + H+ + NADPH  (cytosol)
   Genes: 858309.3.3184_2.peg

4. Choline sulfate sulfohydrolase, EC 3.1.6.6
   Choline sulfate + H2O => Choline + H+ + sulfate  (cytosol)
   Genes: SEEN443_RS28140

5. choline dehydrogenase, EC 1.1.1.-, 1.1.1.1
   Choline + NAD+ => betaine aldehyde + H+ + NADH  (cytosol)
   Genes: SEEN443_RS35200 or WP_000864924.1 or SEEN443_RS36085 or SEEN443_RS28820 or WP_000152557.1

6. homoserine dehydrogenase (NADH), EC 1.1.1.3
   L-homoserine + NAD+ <=> L-Aspartate 4-semialdehyde + H+ + NADH  (cytosol)
   Genes: 858309.3.4846_1.peg or 858309.3.966_1.peg

7. homoserine dehydrogenase (NADPH), EC 1.1.1.3
   L-homoserine + NADP+ <=> L-Aspartate 4-semialdehyde + H+ + NADPH  (cytosol)
   Genes: 858309.3.4846.peg or 858309.3.966.peg

8. homoserine kinase, EC 2.7.1.39
   ATP + L-homoserine => ADP + H+ + O-phosphonato-L-homoserine(2-)  (cytosol)
   Genes: 858309.3.967_6.peg

9. Threonine Synthase, EC 4.2.3.1
   H2O + O-phosphonato-L-homoserine(2-) => phosphate + L-threonine  (cytosol)
   Genes: 858309.3.968.peg

10. Threonine aldolase
   L-threonine => Acetaldehyde + Glycine  (cytosol)
   Genes: 858309.3.87.peg

11. glycine-cleavage complex, EC 1.4.4.2
   Glycine + H+ + Lipoylprotein => S-Aminomethyldihydrolipoylprotein + CO2  (cytosol)
   Genes: SEEN443_RS42900

12. glycine cleavage complex, EC 2.1.2.10
   S-Aminomethyldihydrolipoylprotein + 5,6,7,8-Tetrahydrofolate => Dihydrolipolprotein + 5,10-Methylenetetrahydrofolate + Ammonium  (cytosol)
   Genes: (SEEN443_RS42905 and SEEN443_RS42910) or (WP_001028589.1 or SEEN443_RS42475)

13. glycine-cleavage complex, EC 1.8.1.4
   Dihydrolipolprotein + NAD+ => H+ + Lipoylprotein + NADH  (cytosol)
   Genes: (SEEN443_RS42905 and SEEN443_RS42900) or (unknown gene and SEEN443_RS42905 and unknown gene) or WP_000972963.1

14. Glycine Hydroxymethyltransferase, Reversible, EC 2.1.2.1
   L-serine + 5,6,7,8-Tetrahydrofolate <=> Glycine + H2O + 5,10-Methylenetetrahydrofolate  (cytosol)
   Genes: 858309.3.1077.peg

15. glycine C-acetyltransferase irreversible
   Acetyl-CoA + Glycine => L-2-amino-3-oxobutanoic acid + CoA  (cytosol)
   Genes: 858309.3.242_4.peg

16. L-threonine dehydrogenase, EC 1.1.1.103
   NAD+ + L-threonine => L-2-amino-3-oxobutanoic acid + H+ + NADH  (cytosol)
   Genes: 858309.3.241.peg

17. L-Threonine Deaminase, EC 4.3.1.19
   L-threonine => 2-Oxobutanoate + Ammonium  (cytosol)
   Genes: 858309.3.4127_2.peg or 858309.3.4731_3.peg

18. O-carbamoyl-L-serine ammonia-lyase (decarboxylating; pyruvate-forming)
   H2O + H+ + O-Carbamoyl-L-serine <=> CO2 + 2 Ammonium + Pyruvate  (cytosol)
   Genes: WP_000626381.1 or WP_000624275.1 or WP_000443206.1

19. 3-Phospho-D-glycerateNAD+ 2-oxidoreductase, EC 1.1.1.95
   3-Phospho-D-glycerate + NAD+ <=> 3-phosphonatooxypyruvate(3-) + H+ + NADH  (cytosol)
   Genes: 858309.3.3931.peg

20. Phosphoserine Transaminase, EC 2.6.1.52
   3-phosphonatooxypyruvate(3-) + L-glutamate => 2-Oxoglutarate + O-Phospho-L-serine  (cytosol)
   Genes: 858309.3.3419_2.peg

21. Phosphoserine Phosphatase (L-Serine), EC 3.1.3.3
   H2O + O-Phospho-L-serine => phosphate + L-serine  (cytosol)
   Genes: 858309.3.1768_4.peg or 858309.3.943_4.peg or 858309.3.944_4.peg

22. d_Serine deaminase, EC 4.3.1.18
   D-serine => Ammonium + Pyruvate  (cytosol)
   Genes: WP_000427990.1 or SEEN443_RS26485

Subsystem: Glycine, serine, alanine, and threonine metabolism